Arginine and proline metabolism in an organism or community that the file does not name
Subsystem of bin_26_operams (gzampieri/coco_paper), a genome-scale metabolic model of an organism or community that the file does not name. It holds 23 reactions and 18 genes.
The model file names no subsystems; reactions are grouped by the subsystem or pathway that their identifiers have in BiGG, VMH, KEGG or MetaCyc, so a group may be only a fragment of its pathway.

1. Acetylornithine deacetylase, EC 3.5.1.16
   N2-Acetyl-L-ornithine + H2O => Acetate + Ornithine  (cytosol)

2. Ornithine carbamoyltransferase, EC 2.1.3.3
   Carbamoyl phosphate + Ornithine <=> L-Citrulline + H+ + Phosphate  (cytosol)
   Genes: bin_26_operams__4_16

3. Argininosuccinate synthase, EC 6.3.4.5
   L-Aspartate + ATP + L-Citrulline => AMP + N(omega)-(L-Arginino)succinate + H+ + Diphosphate  (cytosol)
   Genes: bin_26_operams__2_50

4. Argininosuccinate lyase, EC 4.3.2.1
   N(omega)-(L-Arginino)succinate <=> L-Arginine + Fumarate  (cytosol)
   Genes: bin_26_operams__6_136

5. Arginine decarboxylase, EC 4.1.1.19
   L-Arginine + H+ => Agmatine + CO2  (cytosol)
   Genes: bin_26_operams__3_8

6. Agmatinase, EC 3.5.3.11
   Agmatine + H2O => Putrescine + Urea  (cytosol)
   Genes: bin_26_operams__3_10

7. Spermidine synthase, EC 2.5.1.16
   S-Adenosylmethioninamine + Putrescine => 5-Methylthioadenosine + H+ + Spermidine  (cytosol)

8. 5  methylthioadenosine phosphorylase, EC 2.4.2.28
   5-Methylthioadenosine + Phosphate => Adenine + 5-Methylthio-5-deoxy-D-ribose 1-phosphate  (cytosol)
   Genes: bin_26_operams__13_21

9. 5-methylthioribose-1-phosphate isomerase, EC 5.3.1.23
   5-Methylthio-5-deoxy-D-ribose 1-phosphate <=> 5-Methylthio-5-deoxy-D-ribulose 1-phosphate  (cytosol)
   Genes: bin_26_operams__6_32

10. 5-Methylthio-5-deoxy-D-ribulose 1-phosphate dehydratase, EC 4.2.1.109
   5-Methylthio-5-deoxy-D-ribulose 1-phosphate => H2O + 2,3-diketo-5-methylthio-1-phosphopentane  (cytosol)

11. 2,3-diketo-5-methylthio-1-phosphopentane degradation reaction
   3 H2O + 2 NAD+ + 2,3-diketo-5-methylthio-1-phosphopentane => Formate + 4 H+ + 2 NADH + Phosphate + 2-keto-4-methylthiobutyrate  (cytosol)

12. Acetylornithine transaminase, EC 2.6.1.11
   N2-Acetyl-L-ornithine + 2-Oxoglutarate <=> N-Acetyl-L-glutamate 5-semialdehyde + L-Glutamate  (cytosol)
   Genes: bin_26_operams__2_227

13. N-acetyl-g-glutamyl-phosphate reductase, EC 1.2.1.38
   N-Acetyl-L-glutamate 5-semialdehyde + NADP+ + Phosphate <=> N-Acetyl-L-glutamyl 5-phosphate + H+ + NADPH  (cytosol)
   Genes: bin_26_operams__1_272

14. N-acetylglutamate synthase, EC 2.3.1.1
   Acetyl-CoA + L-Glutamate => N-Acetyl-L-glutamate + CoA + H+  (cytosol)
   Genes: bin_26_operams__1_351

15. Acetylglutamate kinase, EC 2.7.2.8
   N-Acetyl-L-glutamate + ATP => N-Acetyl-L-glutamyl 5-phosphate + ADP  (cytosol)
   Genes: bin_26_operams__1_274

16. Glutamate 5-kinase, EC 2.7.2.11
   ATP + L-Glutamate => ADP + L-Glutamate 5-phosphate  (cytosol)
   Genes: bin_26_operams__1_220

17. Glutamate-5-semialdehyde dehydrogenase, EC 1.2.1.41
   L-Glutamate 5-phosphate + H+ + NADPH => L-Glutamate 5-semialdehyde + NADP+ + Phosphate  (cytosol)

18. L-glutamate 5-semialdehyde dehydratase (spontaneous)
   L-Glutamate 5-semialdehyde => 1-Pyrroline-5-carboxylate + H+ + H2O  (cytosol)
   Genes: none (spontaneous)

19. Pyrroline-5-carboxylate reductase, EC 1.5.1.2
   1-Pyrroline-5-carboxylate + 2 H+ + NADPH => NADP+ + L-Proline  (cytosol)
   Genes: bin_26_operams__2_71

20. Adenosylmethionine decarboxylase, EC 4.1.1.50
   S-Adenosyl-L-methionine + H+ => S-Adenosylmethioninamine + CO2  (cytosol)

21. Carbamoyl-phosphate synthase (glutamine-hydrolysing), EC 6.3.5.5
   2 ATP + L-Glutamine + H2O + Bicarbonate => 2 ADP + Carbamoyl phosphate + L-Glutamate + 2 H+ + Phosphate  (cytosol)
   Genes: bin_26_operams__1_103 or bin_26_operams__8_67 or bin_26_operams__8_81 or (bin_26_operams__8_67 and bin_26_operams__8_68) or (bin_26_operams__8_68 and bin_26_operams__8_81)

22. Succinate-semialdehyde dehydrogenase (NAD), EC 1.2.1.24
   H2O + NAD+ + Succinic semialdehyde => 2 H+ + NADH + Succinate  (cytosol)
   Genes: bin_26_operams__7_45

23. Succinate-semialdehyde dehydrogenase (NADP), EC 1.2.1.79
   H2O + NADP+ + Succinic semialdehyde => 2 H+ + NADPH + Succinate  (cytosol)
   Genes: bin_26_operams__7_45